Sulfur metabolism in Thermus sp. CCB_US3_UF1
Subsystem of 1111069.0 (lanl/friendlyNets), a genome-scale metabolic model of Thermus sp. CCB_US3_UF1. It holds 4 reactions and 9 genes.
The model file names no subsystems; reactions are grouped by the subsystem or pathway that their identifiers have in BiGG, VMH, KEGG or MetaCyc, so a group may be only a fragment of its pathway.

reaction | equation | compartment | EC | gene rule | PMID
thiosulfate:cyanide sulfurtranserase | HCN + H2S2O3 <-> Thiocyanate + H+ + Sulfite | cytosol | 2.8.1.1 | AEV16601.1 or AEV15429.1 or AEV16146.1 | -
adenosine 3',5'-bisphosphate,sulfite:oxidized-thioredoxin oxidoreductase (3'-phosphoadenosine-5'-phosphosulfate -forming) | 3-phosphoadenylylsulfate + trdrd -> Adenosine 3-5-bisphosphate + H+ + Sulfite + trdox | cytosol | 1.8.4.8 | AEV16393.1 or AEV16866.1 or AEV15638.1 or AEV16597.1 or AEV16999.1 or AEV16943.1 | -
rxn40040_c0 | 5 H2O + 8 Cytochrome c3+ + H2S2O3 -> 2 Sulfate + 11 H+ + 8 Cytochrome c2+ | cytosol | - | - | -
Trithionate thiosulfohydrolase | Sulfate + H+ + H2S2O3 -> Trithionate + H2O | cytosol | 3.12.1.1 | - | -